AGORA2 Escherichia coli PA35: Valine, leucine, and isoleucine metabolism
Organism: Escherichia coli PA35
29 reactions and 28 genes.

1. acyl-CoA dehydrogenase (Isobutiryl-CoA) (ACOADH2), EC 1.3.8.1
   2 isobutyryl-CoA(4-) + O2 -> 2 2-Methylprop-2-enoyl-CoA + 2 Water  (cytosol)
   Genes: BC24_RS21350

2. dihydroxy-acid dehydratase (2,3-dihydroxy-3-methylbutanoate) (DHAD1), EC 4.2.1.9
   (R)-2,3-Dihydroxy-3-methylbutanoate -> 3-methyl-2-oxobutanoate + Water  (cytosol)
   Genes: 1051352.3.4877.peg

3. 3-methyl-2-oxobutanoate synthase (3MOBS), EC 2.3.3.13, 4.1.3.12
   3-Carboxy-3-hydroxy-4-methylpentanoate + Coenzyme A + proton <-> 3-methyl-2-oxobutanoate + Acetyl-CoA + Water  (cytosol)
   Genes: 1051352.3.511.peg

4. Valine Transaminase (VALTA), EC 2.6.1.42, 2.6.1.6
   2-Oxoglutarate + L-valine <-> 3-methyl-2-oxobutanoate + L-glutamate  (cytosol)
   Genes: 1051352.3.4876_18.peg

5. Valine-pyruvate aminotransferase, reversible (VPAMTr), EC 2.6.1.66
   Pyruvate + L-valine <-> 3-methyl-2-oxobutanoate + L-alanine  (cytosol)
   Genes: 1051352.3.4638.peg

6. Isoleucine Transaminase (ILETA), EC 2.6.1.42
   2-Oxoglutarate + L-isoleucine <-> 3-methyl-2-oxopentanoate + L-glutamate  (cytosol)
   Genes: 1051352.3.4876_18.peg

7. 2-oxoisovalerate dehydrogenase (acylating; 3-methyl-2-oxopentanoate) (OIVD3), EC 1.2.1.25
   3-methyl-2-oxopentanoate + Coenzyme A + Nicotinamide adenine dinucleotide -> 2-methylbutanoyl-CoA(4-) + Carbon dioxide + Nicotinamide adenine dinucleotide - reduced  (cytosol)

8. (S)-2-methylbutanoyl-CoA:oxygen 2,3-oxidoreductase (ACOAD20), EC 1.3.8.1
   2 2-methylbutanoyl-CoA(4-) + O2 -> 2 2-methylcrotonoyl-CoA(4-) + 2 Water  (cytosol)
   Genes: BC24_RS21350

9. Leucine Transaminase (LEUTA), EC 2.6.1.42, 2.6.1.6, 2.6.1.67
   2-Oxoglutarate + L-leucine <-> 4-methyl-2-oxopentanoate + L-glutamate  (cytosol)
   Genes: 1051352.3.4876_18.peg

10. 2-oxoisovalerate dehydrogenase (acylating; 4-methyl-2-oxopentaoate) (OIVD1r), EC 1.2.1.25
   4-methyl-2-oxopentanoate + Coenzyme A + Nicotinamide adenine dinucleotide <-> Carbon dioxide + Isovaleryl-CoA + Nicotinamide adenine dinucleotide - reduced  (cytosol)

11. 3 hydroxyisobutyrate dehydrogenase (HIBD), EC 1.1.1.31
   3-hydroxy-2-methylpropanoate + Nicotinamide adenine dinucleotide -> 2-methyl-3-oxopropanoate + proton + Nicotinamide adenine dinucleotide - reduced  (cytosol)
   Genes: BC24_RS02055 or BC24_RS09600

12. (2R,3S)-3-methylmalate:NAD+ oxidoreductase (IPMD2)
   D-erythro-3-Methylmalate + Nicotinamide adenine dinucleotide -> 2-Oxobutanoate + Carbon dioxide + Nicotinamide adenine dinucleotide - reduced  (cytosol)
   Genes: 1051352.3.510.peg

13. (S)-2-Aceto-2-hydroxybutanoate pyruvate-lyase (carboxylating) (ACHBPL), EC 2.2.1.6
   2-Oxobutanoate + Hydroxy ethyl Thiamin diphosphate <-> (S)-2-Aceto-2-hydroxybutanoate + Thiamine diphosphate  (cytosol)
   Genes: 1051352.3.4777_7.peg or 1051352.3.4778_6.peg or 1051352.3.4874_6.peg or 1051352.3.4875_7.peg or 1051352.3.515_6.peg or 1051352.3.516_7.peg

14. (S)-2-Aceto-2-hydroxybutanoate isomerase (2AHBUTI), EC 1.1.1.86, 5.4.99.3
   (S)-2-Aceto-2-hydroxybutanoate <-> (R)-3-Hydroxy-3-methyl-2-oxopentanoate  (cytosol)
   Genes: BC24_RS02405

15. (R)-2,3-Dihydroxy-3-methylpentanoate:NADP+ oxidoreductase (23DHMPO), EC 1.1.1.86
   (R)-2,3-Dihydroxy-3-methylpentanoate + Nicotinamide adenine dinucleotide phosphate <-> (R)-3-Hydroxy-3-methyl-2-oxopentanoate + proton + Nicotinamide adenine dinucleotide phosphate - reduced  (cytosol)
   Genes: BC24_RS02405

16. ketol-acid reductoisomerase (2-Acetolactate) (KARA2), EC 1.1.1.86
   (S)-2-Aceto-2-hydroxybutanoate + proton + Nicotinamide adenine dinucleotide phosphate - reduced <-> (R)-2,3-Dihydroxy-3-methylpentanoate + Nicotinamide adenine dinucleotide phosphate  (cytosol)
   Genes: 1051352.3.4880.peg

17. Dihydroxy-acid dehydratase (2,3-dihydroxy-3-methylpentanoate) (DHAD2), EC 4.2.1.9
   (R)-2,3-Dihydroxy-3-methylpentanoate -> 3-methyl-2-oxopentanoate + Water  (cytosol)
   Genes: 1051352.3.4877.peg

18. pyruvatethiamin diphosphate acetaldehydetransferase (ACLS_a), EC 2.2.1.6
   proton + Pyruvate + Thiamine diphosphate -> Carbon dioxide + Hydroxy ethyl Thiamin diphosphate  (cytosol)
   Genes: ((BC24_RS02905 or BC24_RS02435 or BC24_RS22175) and (BC24_RS22170 or BC24_RS02430 or BC24_RS02910)) or BC24_RS22005

19. 2-Acetolactate pyruvate-lyase (carboxylating) (ACLS_b), EC 2.2.1.6
   (S)-2-Acetolactate + Thiamine diphosphate <-> Hydroxy ethyl Thiamin diphosphate + Pyruvate  (cytosol)
   Genes: 1051352.3.4777_7.peg or 1051352.3.4778_6.peg or 1051352.3.4874_6.peg or 1051352.3.4875_7.peg or 1051352.3.515_6.peg or 1051352.3.516_7.peg

20. Lipoamide synthase (LPAMS), EC 1.2.4.1
   S-Acetyldihydrolipoamide + Thiamine diphosphate -> Hydroxy ethyl Thiamin diphosphate + lipoamide  (cytosol)
   Genes: BC24_RS22005

21. 3-isopropylmalate dehydrogenase (EC 1.1.1.85) (IPMDr)
   3-Carboxy-2-hydroxy-4-methylpentanoate + Nicotinamide adenine dinucleotide <-> 3-Carboxy-4-methyl-2-oxopentanoate + proton + Nicotinamide adenine dinucleotide - reduced  (cytosol)
   Genes: 1051352.3.510.peg

22. 2-Oxo-4-methyl-3-carboxypentanoate decarboxylation (OMCDC), EC 1.1.1.85
   3-Carboxy-4-methyl-2-oxopentanoate + proton -> 4-methyl-2-oxopentanoate + Carbon dioxide  (cytosol)

23. 3-isopropylmalate dehydratase (IPPMIa), EC 4.2.1.33
   3-Carboxy-2-hydroxy-4-methylpentanoate <-> 2-Isopropylmaleate + Water  (cytosol)
   Genes: 1051352.3.508_16.peg or 1051352.3.509_15.peg

24. 2-isopropylmalate hydratase (IPPMIb), EC 4.2.1.33
   2-Isopropylmaleate + Water <-> 3-Carboxy-3-hydroxy-4-methylpentanoate  (cytosol)
   Genes: 1051352.3.508_16.peg or 1051352.3.509_15.peg

25. ketol-acid reductoisomerase (2,3-dihydroxy-3-methylbutanoate) (KARA1), EC 1.1.1.86
   (R)-2,3-Dihydroxy-3-methylbutanoate + Nicotinamide adenine dinucleotide phosphate <-> (S)-2-Acetolactate + proton + Nicotinamide adenine dinucleotide phosphate - reduced  (cytosol)
   Genes: 1051352.3.4880.peg

26. (S)-2-Acetolactate isomerase (ALACI), EC 5.4.99.3, 1.1.1.86
   (S)-2-Acetolactate <-> 2-Oxo-3-hydroxyisovalerate  (cytosol)
   Genes: 1051352.3.4880.peg

27. ketol-acid reductoisomerase (2,3-dihydroxy-3-methylbutanoate) (KARA3), EC 1.1.1.86
   (R)-2,3-Dihydroxy-3-methylbutanoate + Nicotinamide adenine dinucleotide phosphate <-> 2-Oxo-3-hydroxyisovalerate + proton + Nicotinamide adenine dinucleotide phosphate - reduced  (cytosol)
   Genes: 1051352.3.4880.peg

28. 2-Methylacetyl-CoA thiolase (MACCOAT), EC 2.3.1.16
   2-methylacetoacetyl-CoA(4-) + Coenzyme A -> Acetyl-CoA + Propanoyl-CoA  (cytosol)
   Genes: BC24_RS02060 or BC24_RS09595

29. Methylmalonyl Coenzyme A Decarboxylase (MMCD), EC 4.1.1.9
   proton + (S)-methylmalonyl-CoA(5-) -> Carbon dioxide + Propanoyl-CoA  (cytosol)
   Genes: BC24_RS00100